One subsystem of testNP (npalominos/unidad-de-investigacion-1), a genome-scale metabolic model of Pseudomonas syringae: 4 reactions and 4 genes.
The model file names no subsystems; reactions are grouped by the subsystem or pathway that their identifiers have in BiGG, VMH, KEGG or MetaCyc, so a group may be only a fragment of its pathway.

reaction | equation | compartment | EC | gene rule | PMID
fumarylacetoacetase | Acetoacetate + Fumarate + H -> 4_Fumarylacetoacetate + H2O | cytosol | 3.7.1.2 | - | -
maleylacetoacetate isomerase | 4_Fumarylacetoacetate -> 4_Maleylacetoacetate | cytosol | 5.2.1.2 | PSPTO_3554 | -
Homogentisateoxygen 1 2 oxidoreductase decyclizing | 4_Maleylacetoacetate + H -> Homogentisate + O2 | cytosol | 1.13.11.5 | PSPTO_3551 | -
4 Hydroxyphenylpyruvateoxygen oxidoreductase | CO2 + Homogentisate -> 3 4 Hydroxyphenyl pyruvate + O2 | cytosol | 1.13.11.27 | Pspto_2346 or Pspto_3553 | -

Genes: Pspto_2346, Pspto_3553, PSPTO_3551, PSPTO_3554

Subsystem: Tyrosine metabolism